Pathway: Lysine biosynthesis - Borreliella afzelii K78
KEGG pathway bafe00300
Organism: Borreliella afzelii K78 (Prokaryotes > Bacteria > Spirochaetota > Borreliella)
Derived from the reference map by orthology, which does not show that the pathway is active here.
Class: Metabolism > Amino acid metabolism

Reactions:
- meso-2,6-Diaminoheptanedioate => UDP-N-acetylmuramoyl-L-alanyl-gamma-D-glutamyl-meso-2,6-diaminopimelate. ATP + UDP-N-acetylmuramoyl-L-alanyl-D-glutamate + meso-2,6-Diaminoheptanedioate <=> ADP + Orthophosphate + UDP-N-acetylmuramoyl-L-alanyl-gamma-D-glutamyl-meso-2,6-diaminopimelate (R02788, EC 6.3.2.13). Catalysed by UDP-N-acetylmuramoyl-L-alanyl-D-glutamate--2,6-diaminopimelate ligase: murE (BAFK78_196).
- UDP-N-acetylmuramoyl-L-alanyl-gamma-D-glutamyl-meso-2,6-diaminopimelate => UDP-N-acetylmuramoyl-L-alanyl-D-glutamyl-6-carboxy-L-lysyl-D-alanyl-D-alanine. ATP + UDP-N-acetylmuramoyl-L-alanyl-gamma-D-glutamyl-meso-2,6-diaminopimelate + D-Alanyl-D-alanine <=> ADP + Orthophosphate + UDP-N-acetylmuramoyl-L-alanyl-D-glutamyl-6-carboxy-L-lysyl-D-alanyl-D-alanine (R04617, EC 6.3.2.10). Catalysed by UDP-N-acetylmuramoyl-tripeptide--D-alanyl-D-alanine ligase: murF (BAFK78_300).
